Gut microbiome atlas model msp_0282, a genome-scale metabolic model of Ruminococcus sp. CAG:330 (metagenomic species pangenome msp_0282): subsystems with one or two reactions
The model file names no subsystems; reactions are grouped by the subsystem or pathway that their identifiers have in BiGG, VMH, KEGG or MetaCyc, so a group may be only a fragment of its pathway.

1. Pyrophosphate phosphohydrolase, EC 3.6.1.1
   H2O + PPi -> 2 Phosphate + 2 H+  (cytosol)
Subsystem: (aminomethyl)phosphonate degradation

1. Superoxide:superoxide oxidoreductase, EC 1.15.1.1
   2 O2- -> O2 + H2O2  (cytosol)
Subsystem: superoxide radicals degradation

1. L-Alanine racemase, EC 5.1.1.1
   L-Alanine <-> D-Alanine  (cytosol)
2. D-AlanineD-Alanine ligase (ADP-forming), EC 6.3.2.4
   ATP + 2 D-Alanine -> ADP + Phosphate + H+ + Ala-Ala  (cytosol)
Subsystem: D-Alanine metabolism

1. (S)-3-Hydroxy-3-methylglutaryl-CoA acetoacetate-lyase, EC 4.1.3.4
   HMG-CoA <-> Acetyl-CoA + Acetoacetate  (cytosol)
2. Succinyl-CoA:3-oxo-acid CoA-transferase, EC 2.8.3.5
   Succinyl-CoA + Acetoacetate <-> Succinate + Acetoacetyl-CoA  (cytosol)
Subsystem: Synthesis and degradation of ketone bodies

1. GTP 7,8-8,9-dihydrolase, EC 3.5.4.16
   H2O + GTP -> Formate + H+ + 7,8-Dihydroneopterin 3'-triphosphate  (cytosol)
Subsystem: superpathway of chorismate metabolism

1. L-Lysine carboxy-lyase, EC 4.1.1.18
   L-Lysine + H+ -> CO2 + Cadaverine  (cytosol)
2. 5,10-Methylenetetrahydrofolate:glycine hydroxymethyltransferase, EC 2.1.2.1, 4.1.2.-
   Glycine + 4-Trimethylammoniobutanal <-> 3-Hydroxy-N6,N6,N6-trimethyl-L-lysine  (cytosol)
Subsystem: Lysine degradation

1. O-Acetyl-L-homoserine acetate-lyase (adding methanethiol), EC 2.5.1.49, 4.2.99.10
   MTTL + O-Acetyl-L-homoserine -> Acetate + L-Methionine + H+  (cytosol)
Subsystem: S-methyl-5-thio-alpha-D-ribose 1-phosphate degradation II

1. D-Glucose:D-fructose oxidoreductase, EC 1.1.99.28
   D-Glucose + D-Fructose -> Gluconolactone + Sorbitol  (cytosol)
Subsystem: sorbitol biosynthesis II

1. Propanoate:CoA ligase (AMP-forming), EC 6.2.1.17, 6.2.1.1
   ATP + CoA + H+ + Propionate -> PPi + AMP + Propionyl-CoA  (cytosol)
Subsystem: beta-alanine biosynthesis II

1. Phosphoenolpyruvate:glycerone phosphotransferase, EC 2.7.1.121
   Phosphoenolpyruvate + Glycerone -> Pyruvate + Glycerone-phosphate  (cytosol)
Subsystem: glycerol degradation V

1. Choline sulfate sulfohydrolase, EC 3.1.6.6
   H2O + Choline sulfate -> Sulfate + H+ + Choline  (cytosol)
Subsystem: choline-O-sulfate degradation

1. D-Fructose 6-phosphate:D-glyceraldehyde-3-phosphate glycolaldehyde, EC 2.2.1.1
   D-fructose-6-phosphate + Glyceraldehyde3-phosphate <-> D-Xylulose5-phosphate + D-Erythrose4-phosphate  (cytosol)
2. Sedoheptulose 1,7-bisphosphate D-glyceraldehyde-3-phosphate-lyase, EC 4.1.2.13
   Sedoheptulose 1,7-bisphosphate <-> Glycerone-phosphate + D-Erythrose4-phosphate  (cytosol)
Subsystem: Carbon fixation in photosynthetic organisms

1. Biotin:CoA ligase (AMP-forming), EC 6.2.1.11, 6.3.4.9, 6.3.4.10, 6.3.4.11, 6.3.4.15
   PPi + Biotinyl-5-AMP -> ATP + H+ + BIOT  (cytosol)
2. Biotinyl-5'-AMP:apo-[carboxylase] ligase (AMP-forming), EC 6.3.4.9, 6.3.4.10, 6.3.4.11, 6.3.4.15
   Biotinyl-5-AMP + Apo-[carboxylase] -> AMP + Holo-[carboxylase]  (cytosol)
Subsystem: Biotin metabolism

1. D-Arabinose-5-phosphate ketol-isomerase, EC 5.3.1.13
   D-Arabinose5-phosphate <-> D-Ribulose5-phosphate  (cytosol)
Subsystem: superpathway of (Kdo)2-lipid A biosynthesis

1. UDP galactose:undecaprenyl-phosphate galactose phosphotransferase, EC 2.7.8.6
   UDP-galactose + Undecaprenylphosphate <-> UMP + alpha-D-Galactosyl-diphosphoundecaprenol  (cytosol)
Subsystem: succinoglycan biosynthesis

1. ATP:Sedoheptulose 7-phosphate 1-phosphotransferase, EC 2.7.1.11
   ATP + Sedoheptulose7-phosphate -> ADP + Sedoheptulose 1,7-bisphosphate  (cytosol)
Subsystem: sedoheptulose bisphosphate bypass

1. L-Aspartate-4-semialdehyde hydro-lyase (adding pyruvate and, EC 4.2.1.52
   Pyruvate + L-Aspartate4-semialdehyde -> 2 H2O + H+ + Dihydrodipicolinate  (cytosol)
Subsystem: L-lysine biosynthesis I

1. CTP:choline-phosphate cytidylyltransferase, EC 2.7.7.15
   CTP + H+ + 2-Trimethylaminoethylphosphonate <-> PPi + CMP-2-trimethylaminoethylphosphonate  (cytosol)
2. acetyl-CoA:demethylphosphinothricin N-acetyltransferase, EC 2.3.1.-, 2.3.1.183
   Acetyl-CoA + Demethylphosphinothricin <-> CoA + N-Adpt  (cytosol)
Subsystem: Phosphonate and phosphinate metabolism

1. dTDP-4-amino-4,6-dideoxy-D-glucose:2-oxoglutarate aminotransferase, EC 2.6.1.33
   2-Oxoglutarate + dTDP-4-amino-4,6-dideoxy-D-glucose -> L-Glutamate + dTDP-4-oxo-6-deoxy-D-glucose  (cytosol)
Subsystem: Polyketide sugar unit biosynthesis

1. 2-Furoate:CoA ligase (AMP-forming), EC 6.2.1.31
   ATP + CoA + H+ + 2-Furoate -> PPi + AMP + 2-Furoyl-CoA  (cytosol)
Subsystem: Furfural degradation

1. (R)-Propane-1,2-diol:NAD+ oxidoreductase, EC 1.1.1.77
   NADH + H+ + D-Lactaldehyde -> NAD + (R)-1,2-Propanediol  (cytosol)
Subsystem: methylglyoxal degradation VI

1. 3-Indoleacetonitrile aminohydrolase, EC 3.5.5.1
   2 H2O + 3-Indoleacetonitrile <-> NH3 + Indoleacetate  (cytosol)
2. Indole-3-acetamide amidohydrolase, EC 3.5.1.4
   H2O + Indole-3-acetamide -> NH3 + Indoleacetate  (cytosol)
Subsystem: Tryptophan metabolism

1. O3-Acetyl-L-serine acetate-lyase (adding hydrogen sulfide), EC 2.5.1.47
   O-Acetyl-L-serine + Selenide <-> Acetate + H+ + Selenocysteine  (cytosol)
Subsystem: superpathway of seleno-compound metabolism

1. Estrone 3-sulfate sulfohydrolase, EC 3.1.6.1
   H2O + Estrone 3-sulfate -> Sulfate + H+ + Estrone  (cytosol)
Subsystem: Steroid hormone biosynthesis

1. D-threo-2,4-diaminopentanoate:NADP+ oxidoreductase(phosphorylating), EC 1.2.1.12, 1.4.1.12
   H2O + NADP + 2,4-Diaminopentanoate <-> NADPH + NH3 + H+ + 2-Amino-4-oxopentanoate  (cytosol)
Subsystem: D-Arginine and D-ornithine metabolism

1. dTDP-4-amino-4,6-dideoxy-D-galactose:2-oxoglutarate aminotransferase, EC 2.6.1.59, 2.6.1.33
   2-Oxoglutarate + dTDP-4-amino-4,6-dideoxy-D-galactose -> L-Glutamate + dTDP-4-oxo-6-deoxy-D-glucose  (cytosol)
2. UDP-N-acetylglucosamine:undecaprenylphosphate N-acetylglucosamine -1-phosphate transferase, EC 2.7.8.33
   UDP-N-acetylglucosamine + Undecaprenylphosphate <-> UMP + Undecaprenyl diphospho N-acetyl-glucosamine  (cytosol)
Subsystem: enterobacterial common antigen biosynthesis

1. ATP:2,3,2',3'-tetrakis(3-hydroxytetradecanoyl)-D-glucosaminyl-beta-, EC 2.7.1.130
   ATP + Lipid A disaccharide -> ADP + Lipid IV(A)  (cytosol)
Subsystem: Lipopolysaccharide biosynthesis

1. 3-Ketolactose galactohydrolase, EC 3.2.1.23
   H2O + 3-Ketolactose -> beta-D-Glucose + 3-Keto-beta-D-galactose  (cytosol)
Subsystem: lactose degradation II

1. 2-Hydroxy-6-oxoocta-2,4,7-trienoate formylhydrolase, EC 3.7.1.9
   H2O + 2-Hydroxy-6-oxoocta-2,4,7-trienoate -> H+ + Acrylate + Oxopent-4-enoate  (cytosol)
2. phenylacetonitrile aminohydrolase, EC 3.5.5.1
   NH3 + PACT -> 2 H2O + H+ + Benzyl cyanide  (cytosol)
Subsystem: Styrene degradation

1. Nitrile aminohydrolase, EC 3.5.5.1
   2 H2O + Cyanobenzene <-> NH3 + Benzoate  (cytosol)
Subsystem: Aminobenzoate degradation

1. FMNH2:NAD+ oxidoreductase, EC 1.5.1.29
   NADH + FMN + H+ -> NAD + FMNH2  (cytosol)
2. FMNH2:NADP+ oxidoreductase, EC 1.5.1.29
   NADPH + FMN + H+ -> NADP + FMNH2  (cytosol)
Subsystem: Butirosin and neomycin biosynthesis

1. 2-Hydroxy-5-methyl-cis,cis-muconic-semialdehyde formylhydrolase, EC 3.7.1.9
   H2O + 2-Hydroxy-5-methyl-cis,cis-muconic semialdehyde -> Formate + H+ + 2-Hydroxy-cis-hex-2,4-dienoate  (cytosol)
Subsystem: Xylene degradation

1. sedoheptulose-7-phosphate:D-glyceraldehyde-3-phosphate, EC 2.2.1.1
   ribose-5-phosphate + Aminofructose 6-phosphate -> Sedoheptulose7-phosphate + Iminoerythrose 4-phosphate  (cytosol)
Subsystem: Biosynthesis of ansamycins

1. rxn04475, EC 2.6.1.103
   L-Tyrosine + 4-Hydroxybenzoylformate <-> p-hydroxyphenylpyruvate + L-4-Hydroxyphenylglycine  (cytosol)
2. rxn04483
   Pyridoxamine phosphate + 3,5-Dihydroxyphenylglyoxylate <-> Pyridoxal phosphate + 3,5-Dihydroxy-phenylglycine  (cytosol)
Subsystem: Biosynthesis of vancomycin group antibiotics

1. alcohol:NAD+ oxidoreductase, EC 1.1.1.1
   NADH + H+ + 1-Naphthaldehyde -> NAD + 1-Naphthalenemethanol  (cytosol)
2. alcohol:NAD+ oxidoreductase, EC 1.1.1.1
   NADH + H+ + 2-Naphthaldehyde -> NAD + (2-Naphthyl)methanol  (cytosol)
Subsystem: Naphthalene degradation

1. 1,2-Dihydronaphthalene-1,2-diol dehydrogenase, EC 1.3.1.20
   NADP + 1,2-Dihydronaphthalene-1,2-diol -> NADPH + H+ + 1,2-Naphthalenediol  (cytosol)
Subsystem: Metabolism of xenobiotics by cytochrome P450

1. S-adenosyl-L-methionine:precorrin-1 C-methyltransferase, EC 2.1.1.107
   S-Adenosyl-homocysteine + H+ + Precorrin 2 -> S-Adenosyl-L-methionine + Precorrin 1  (cytosol)
2. S-adenosyl-L-methionine:uroporphyrinogen-III C-methyltransferase, EC 2.1.1.107
   S-Adenosyl-homocysteine + H+ + Precorrin 1 -> S-Adenosyl-L-methionine + UroporphyrinogenIII  (cytosol)
Subsystem: adenosylcobalamin biosynthesis II (aerobic)

1. S-adenosyl-L-methionine:sarcosine N-methyltransferase, EC 2.1.1.156, 2.1.1.157
   S-Adenosyl-L-methionine + Sarcosine -> S-Adenosyl-homocysteine + H+ + Dimethylglycine  (cytosol)
2. S-adenosyl-L-methionine:N,N-dimethylglycine N-methyltransferase, EC 2.1.1.157
   S-Adenosyl-homocysteine + H+ + BET -> S-Adenosyl-L-methionine + Dimethylglycine  (cytosol)
Subsystem: glycine betaine biosynthesis IV (from glycine)

1. fatty-acid--CoA ligase (tetradecanoate), EC 6.2.1.3
   ATP + CoA + H+ + Myristic acid -> PPi + AMP + Myristoyl-CoA  (cytosol)
Subsystem: long-chain fatty acid activation

1. primary_alcohol:NAD+ oxidoreductase, EC 1.1.1.1, 1.1.1.71
   NADH + H+ + RCHO -> NAD + 1-Alcohol  (cytosol)
2. Rubredoxin:NAD+ oxidoreductase, EC 1.18.1.1, 1.18.1.4
   NAD + Reduced rubredoxin <-> NADH + H+ + Oxidized rubredoxin  (cytosol)
Subsystem: Fatty Acid Degradation

1. GDPmannose:dolichyl-phosphate O-beta-D-mannosyltransferase, EC 2.4.1.83
   GDP-mannose + Dolichyl phosphate <-> GDP + Dolichyl phosphate D-mannose  (cytosol)
Subsystem: N-Glycan biosynthesis

1. S-(5-deoxy-D-ribos-5-yl)-L-homocysteine homocysteine-lyase, EC 4.4.1.21
   S-Ribosylhomocysteine -> Homocysteine + 4-5-dihydroxy-2-3-pentanedione  (cytosol)
Subsystem: S-adenosyl-L-methionine cycle I

1. Acetyl-CoA:1-alkyl-sn-glycero-3-phosphate 2-O-acetyltransferase, EC 2.3.1.51
   Acyl-CoA + 1-Alkyl-sn-glycero-3-phosphate -> CoA + 2-Acyl-1-alkyl-sn-glycero-3-phosphate  (cytosol)
Subsystem: Ether lipid metabolism

1. N-Acetyl-D-galactosaminyl-(N-acetylneuraminyl)-D-galactosyl-D-, EC 3.2.1.52
   H2O + GM2 -> N-Acetyl-D-chondrosamine + GM3  (cytosol)
Subsystem: Glycosphingolipid biosynthesis - ganglio series

1. Penicillin hydrolase, EC 3.5.2.6
   H2O + Penam -> H+ + Penicilloic acid  (cytosol)
Subsystem: Penicillin and cephalosporin biosynthesis

1. rxn07456, EC 6.3.5.5
   2 ATP + NH3 + H2CO3 -> 2 ADP + Phosphate + H+ + Carbamoylphosphate  (cytosol)
Subsystem: UREA CYCLE

1. D-Ala-D-Ala dipeptidase, EC 3.4.13.22, 3.4.17.14
   H2O + Ala-Ala <-> 2 D-Alanine  (cytosol)
Subsystem: vancomycin resistance I

1. rxn07489, EC 3.1.3.-
   H2O + L-Galactose 1-phosphate -> Phosphate + H+ + L-Galactose  (cytosol)
Subsystem: Ascorbate and aldarate metabolism

1. rxn07573, EC 1.1.1.-
   NADPH + H+ + 3-Oxostearoyl-CoA -> NADP + 3-Hydroxystearoyl-CoA  (cytosol)
Subsystem: Biosynthesis of unsaturated fatty acids

1. enoyl-[acyl-carrier-protein] reductase (NADH) (n-C16:0), EC 1.3.1.9
   NADH + H+ + (2E)-Hexadecenoyl-[acp] -> NAD + Palmitoyl-ACP  (cytosol)
Subsystem: superpathway of fatty acid biosynthesis II (plant)

1. ketol-acid reductoisomerase (2-Acetolactate), EC 1.1.1.86
   NADPH + H+ + 2-Aceto-2-hydroxybutanoate -> NADP + 2,3-Dihydroxy-3-methylvalerate  (cytosol)
Subsystem: superpathway of branched chain amino acid biosynthesis

1. stearoyl-glycerol-3-phosphate O-acyltransferase, EC 2.3.1.15
   Glycerol-3-phosphate + strcoa -> CoA + 1-octadecanoyl-sn-glycerol 3-phosphate  (cytosol)
Subsystem: superpathway of phospholipid biosynthesis I (bacteria)

1. beta-D-glucuronoside glucuronosohydrolase, EC 3.2.1.31
   H2O + Luteolin 7-O-[beta-D-glucuronosyl-(1->2)-beta-D-glucuronide]-4'-O-beta-D- glucuronide -> Glucuronate + Luteolin 7-O-beta-D-diglucuronide  (cytosol)
Subsystem: Flavone and flavonol biosynthesis

1. 2-dehydro-L-idonate:NADP+ 5-oxidoreductase, EC 1.1.1.274
   NADP + L-Sorbosonate <-> NADPH + H+ + 2,5-diketo-D-gluconate  (cytosol)
Subsystem: ketogluconate metabolism

1. ATP synthase (four protons for one ATP) (periplasm), EC 3.6.3.14, 7.1.2.2
   ADP [cytosol] + Phosphate [cytosol] + 4 H+ [extracellularC] -> H2O [cytosol] + ATP [cytosol] + 3 H+ [cytosol]
Subsystem: ATP biosynthesis

1. 4-Methyl-2-oxopentanoate:NAD+ oxidoreductase, EC 1.2.1.25
   ADP + Phosphate + Isovaleryl-CoA -> ATP + CoA + Isovaleric acid  (cytosol)
Subsystem: L-leucine degradation I